One subsystem of AGORA2 Aliivibrio fischeri ES114, a genome-scale metabolic model of Aliivibrio fischeri ES114, version 2.01: 13 reactions and 7 genes.

1. Amylomaltase (maltotriose), EC 2.4.1.25
   Maltose + maltotriose → D-glucose + Maltotetraose  (cytosol)
   Genes: Aliivibrio_fischeri_ES114__.RAST.CDS.3447

2. beta-glucosidase (methyl-alpha-D-glucoside), EC 3.2.1.21
   Water + alpha-Methyl-D-glucoside ⇌ D-glucose + methanol  (cytosol)
   Genes: Aliivibrio_fischeri_ES114__.RAST.CDS.604

3. beta-glucosidase, EC 3.2.1.21
   Water + beta-Methylglucoside ⇌ D-glucose + methanol  (cytosol)
   Genes: Aliivibrio_fischeri_ES114__.RAST.CDS.604

4. Amylomaltase (maltotetraose), EC 2.4.1.25
   Maltose + Maltotetraose → D-glucose + maltopentaose  (cytosol)
   Genes: Aliivibrio_fischeri_ES114__.RAST.CDS.3447

5. Amylomaltase (maltopentaose), EC 2.4.1.25
   Maltose + maltopentaose → D-glucose + Maltohexaose  (cytosol)
   Genes: Aliivibrio_fischeri_ES114__.RAST.CDS.3447

6. Amylomaltase (maltohexaose), EC 2.4.1.25
   Maltose + Maltohexaose → D-glucose + maltoheptaose  (cytosol)
   Genes: Aliivibrio_fischeri_ES114__.RAST.CDS.3447

7. 1,4-beta-D-Glucan glucohydrolase, EC 3.2.1.21
   cellobiose + Water → 2 D-glucose  (cytosol)
   Genes: Aliivibrio_fischeri_ES114__.RAST.CDS.604

8. glycogen synthase (ADPGlc), EC 2.4.1.21
   ADP alpha-D-glucoside(2-) → ADP + Glycogen + proton  (cytosol)
   Genes: Aliivibrio_fischeri_ES114__.RAST.CDS.3443

9. glycogen phosphorylase
   Glycogen + hydrogenphosphate → D-Glucose 1-phosphate  (cytosol)
   Genes: Aliivibrio_fischeri_ES114__.RAST.CDS.3448

10. Glucose-1-phosphate cytidylyltransferase (EC 2.7.7.33)
   CTP + D-Glucose 1-phosphate + proton ⇌ CDPglucose + Diphosphate  (cytosol)
   Genes: Aliivibrio_fischeri_ES114__.RAST.CDS.181

11. maltose-6-phosphate hydrolase, EC 3.2.1.122
   Water + Maltose 6-phosphate → D-Glucose 6-phosphate + D-glucose  (cytosol)

12. maltose O-acetyltransferase, EC 2.3.1.79
   Acetyl-CoA + Maltose ⇌ Acetyl-maltose + Coenzyme A  (cytosol)
   Genes: Aliivibrio_fischeri_ES114__.RAST.CDS.1357

13. UDPglucose Pyrophosphohydrolase, EC 3.6.1.45, 3.6.1.8, 3.6.1.9
   Water + UDPglucose → D-Glucose 1-phosphate + 2 proton + UMP  (cytosol)
   Genes: Aliivibrio_fischeri_ES114__.RAST.CDS.778

Genes: Aliivibrio_fischeri_ES114__.RAST.CDS.3447, Aliivibrio_fischeri_ES114__.RAST.CDS.604, Aliivibrio_fischeri_ES114__.RAST.CDS.181, Aliivibrio_fischeri_ES114__.RAST.CDS.3448, Aliivibrio_fischeri_ES114__.RAST.CDS.3443, Aliivibrio_fischeri_ES114__.RAST.CDS.1357, Aliivibrio_fischeri_ES114__.RAST.CDS.778

Subsystem: Starch and sucrose metabolism